Metabolic pathways - Pseudomonas hormoni (part 7 of 7)
KEGG pathway phom01100
Organism: Pseudomonas hormoni (Prokaryotes > Bacteria > other Gammaproteobacteria > Pseudomonas)
Derived from the reference map by orthology, which does not show that the pathway is active here.
Only part of this genome's gene assignments is listed here.

[Further reactions]
Putrescine <=> 4-Aminobutyraldehyde. Putrescine + Pyruvate <=> 4-Aminobutyraldehyde + L-Alanine (R08714, EC 2.6.1.113). Catalysed by putrescine---pyruvate transaminase: KJF94_22810, KJF94_25120.
5-Hydroxy-N-formylkynurenine <=> 5-Hydroxykynurenine. 5-Hydroxy-N-formylkynurenine + H2O <=> 5-Hydroxykynurenine + Formate (R04911, EC 3.5.1.9). Catalysed by arylformamidase: kynB.
L-Noradrenaline <=> 3,4-Dihydroxymandelaldehyde. L-Noradrenaline + H2O + Oxygen <=> 3,4-Dihydroxymandelaldehyde + Ammonia + Hydrogen peroxide (R02532, EC 1.4.3.4). Catalysed by monoamine oxidase: KJF94_24565.
3,4-Dihydroxymandelaldehyde <=> L-Adrenaline. L-Adrenaline + H2O + Oxygen <=> 3,4-Dihydroxymandelaldehyde + Methylamine + Hydrogen peroxide (R02919, EC 1.4.3.4). Catalysed by monoamine oxidase: KJF94_24565.
L-Metanephrine <=> 3-Methoxy-4-hydroxyphenylglycolaldehyde. L-Metanephrine + H2O + Oxygen <=> 3-Methoxy-4-hydroxyphenylglycolaldehyde + Hydrogen peroxide + Methylamine (R04894, EC 1.4.3.4). Catalysed by monoamine oxidase: KJF94_24565.
3,4-Dihydroxymandelaldehyde <=> 3,4-Dihydroxyphenylethyleneglycol. 3,4-Dihydroxyphenylethyleneglycol + NAD+ <=> 3,4-Dihydroxymandelaldehyde + NADH + H+ (R04880, EC 1.1.1.1). Catalysed by S-(hydroxymethyl)glutathione dehydrogenase / alcohol dehydrogenase: KJF94_02680; alcohol dehydrogenase: yiaY (KJF94_03500).
L-Normetanephrine <=> 3-Methoxy-4-hydroxyphenylglycolaldehyde. L-Normetanephrine + H2O + Oxygen <=> 3-Methoxy-4-hydroxyphenylglycolaldehyde + Ammonia + Hydrogen peroxide (R04893, EC 1.4.3.4). Catalysed by monoamine oxidase: KJF94_24565.
Creatinine <=> Creatine. Creatinine + H2O <=> Creatine (R01884, EC 3.5.2.10). Catalysed by creatinine amidohydrolase: KJF94_10015.
Creatinine <=> N-Methylhydantoin. Creatinine + H2O <=> N-Methylhydantoin + Ammonia (R02922, EC 3.5.4.21). Catalysed by cytosine/creatinine deaminase: codA.
L-Glutamate 5-semialdehyde <=> L-Glutamate. L-Glutamate 5-semialdehyde + NAD+ + H2O <=> L-Glutamate + NADH + H+ (R00245, EC 1.2.1.88). Catalysed by RHH-type transcriptional regulator, proline utilization regulon repressor / proline dehydrogenase / delta 1-pyrroline-5-carboxylate dehydrogenase: putA.
3'-Phosphoadenylyl sulfate <=> Adenylyl sulfate. 3'-Phosphoadenylyl sulfate + H2O <=> Adenylyl sulfate + Orthophosphate (R00508, EC 3.1.3.7). Catalysed by 3'(2'), 5'-bisphosphate nucleotidase: cysQ (KJF94_27815).
D-Galactose <=> D-Galactono-1,4-lactone. D-Galactose + NAD+ <=> D-Galactono-1,4-lactone + NADH + H+ (R01094, EC 1.1.1.48). Catalysed by D-galactose 1-dehydrogenase: KJF94_14860.
D-Galactose <=> D-Galactono-1,4-lactone. D-Galactose + NADP+ <=> D-Galactono-1,4-lactone + NADPH + H+ (R01097, EC 1.1.1.48). Catalysed by D-galactose 1-dehydrogenase: KJF94_14860.
sn-Glycerol 3-phosphate <=> Glycerol. ATP + Glycerol <=> ADP + sn-Glycerol 3-phosphate (R00847, EC 2.7.1.30). Catalysed by glycerol kinase: glpK (KJF94_20825).
sn-Glycerol 3-phosphate <=> Glycerone phosphate. sn-Glycerol 3-phosphate + FAD <=> Glycerone phosphate + FADH2 (R00848, EC 1.1.5.3). Catalysed by glycerol-3-phosphate dehydrogenase: glpD (KJF94_20835).
sn-Glycerol 3-phosphate <=> 1-Acyl-sn-glycerol 3-phosphate. Acyl phosphate + sn-Glycerol 3-phosphate <=> 1-Acyl-sn-glycerol 3-phosphate + Orthophosphate (R12241, EC 2.3.1.275). Catalysed by acyl phosphate:glycerol-3-phosphate acyltransferase: plsY (KJF94_23910).
1,2-Diacyl-sn-glycerol <=> Phosphatidate. ATP + 1,2-Diacyl-sn-glycerol <=> ADP + Phosphatidate (R02240, EC 2.7.1.107). Catalysed by diacylglycerol kinase (ATP): KJF94_02875.
N-Acetyl-D-glucosamine 6-phosphate <=> D-Glucosamine 6-phosphate. N-Acetyl-D-glucosamine 6-phosphate + H2O <=> D-Glucosamine 6-phosphate + Acetate (R02059, EC 3.5.1.25). Catalysed by N-acetylglucosamine-6-phosphate deacetylase: nagA (KJF94_02110).
3-(Methylthio)propanoate <=> 1,2-Dihydroxy-5-(methylthio)pent-1-en-3-one. 1,2-Dihydroxy-5-(methylthio)pent-1-en-3-one + Oxygen <=> 3-(Methylthio)propanoate + Formate + CO (R07363, EC 1.13.11.53). Catalysed by 1,2-dihydroxy-3-keto-5-methylthiopentene dioxygenase: KJF94_15730.
1-Aminocyclopropane-1-carboxylate <=> 2-Oxobutanoate. 1-Aminocyclopropane-1-carboxylate + H2O <=> 2-Oxobutanoate + Ammonia (R00997, EC 3.5.99.7). Catalysed by 1-aminocyclopropane-1-carboxylate deaminase: KJF94_09105.
Ethanolamine <=> Acetaldehyde. Ethanolamine <=> Acetaldehyde + Ammonia (R00749, EC 4.3.1.7). Catalysed by ethanolamine ammonia-lyase small subunit: eutC (KJF94_23100).
CDP-diacylglycerol <=> Phosphatidylglycerophosphate. CDP-diacylglycerol + sn-Glycerol 3-phosphate <=> CMP + Phosphatidylglycerophosphate (R01801, EC 2.7.8.5). Catalysed by CDP-diacylglycerol---glycerol-3-phosphate 3-phosphatidyltransferase: pgsA (KJF94_09955).
Phosphatidylglycerophosphate <=> Phosphatidylglycerol. Phosphatidylglycerophosphate + H2O <=> Phosphatidylglycerol + Orthophosphate (R02029, EC 3.1.3.27). Catalysed by phosphatidylglycerophosphatase A: KJF94_23200.
Cardiolipin <=> Phosphatidylglycerol. 2 Phosphatidylglycerol <=> Cardiolipin + Glycerol (R07390, EC 2.7.8.-). Catalysed by cardiolipin synthase A/B: cls (KJF94_26390).
D-Glucose 6-phosphate <=> D-Glucose. ATP + D-Glucose <=> ADP + D-Glucose 6-phosphate (R00299, EC 2.7.1.2). Catalysed by glucokinase: KJF94_20000.
D-Glucose 6-phosphate <=> D-Fructose 6-phosphate (R00771, EC 5.3.1.9). Catalysed by glucose-6-phosphate isomerase: pgi.
Glutathione <=> Cys-Gly. Glutathione + H2O <=> Cys-Gly + L-Glutamate (R00494, EC 3.4.19.13). Catalysed by gamma-glutamyltranspeptidase / glutathione hydrolase: ggt (KJF94_15355), ggt (KJF94_21790).
Cys-Gly <=> Glycine + L-Cysteine. Cys-Gly + H2O <=> L-Cysteine + Glycine (R00899, EC 3.4.11.2). Catalysed by aminopeptidase N: pepN (KJF94_12275).
Glutathione <=> (5-L-Glutamyl)-L-amino acid. Glutathione + L-Amino acid <=> Cys-Gly + (5-L-Glutamyl)-L-amino acid (R01262, EC 2.3.2.2). Catalysed by gamma-glutamyltranspeptidase / glutathione hydrolase: ggt.
Glutathione <=> R-S-Glutathione. RX + Glutathione <=> Halide + R-S-Glutathione (R03522, EC 2.5.1.18). Catalysed by glutathione S-transferase: gstA (KJF94_19830).
R-S-Glutathione <=> R-S-Cysteinylglycine. R-S-Glutathione + H2O <=> R-S-Cysteinylglycine + L-Glutamate (R03916, EC 2.3.2.2). Catalysed by gamma-glutamyltranspeptidase / glutathione hydrolase: ggt.
R-S-Cysteinylglycine <=> S-Substituted L-cysteine. R-S-Cysteinylglycine + H2O <=> S-Substituted L-cysteine + Glycine (R04951, EC 3.4.11.2). Catalysed by aminopeptidase N: pepN.
Glutathione disulfide <=> Glutathione. 2 Glutathione + NADP+ <=> Glutathione disulfide + NADPH + H+ (R00115, EC 1.8.1.7). Catalysed by glutathione reductase (NADPH): gorA (KJF94_10185), gorA (KJF94_11465), gorA (KJF94_18575).
Glutathione disulfide <=> Glutathione. Hydrogen peroxide + 2 Glutathione <=> Glutathione disulfide + 2 H2O (R00274, EC 1.11.1.9). Catalysed by glutathione peroxidase: KJF94_01225, KJF94_05255, KJF94_17790.
Peptide <=> L-Proline. Peptide + H2O <=> L-Proline + Peptide (R00135, EC 3.4.11.5). Catalysed by proline iminopeptidase: pip (KJF94_28390).
L-Asparagine <=> L-Aspartate. L-Asparagine + H2O <=> L-Aspartate + Ammonia (R00485, EC 3.5.1.1, 3.5.1.38). Catalysed by L-asparaginase: KJF94_26185; glutamin-(asparagin-)ase: KJF94_06845.
Formamide <=> Ammonia. Formamide + H2O <=> Formate + Ammonia (R00524, EC 3.5.1.49). Catalysed by formamidase: KJF94_07980.
Nitrile <=> Ammonia. Nitrile + 2 H2O <=> Carboxylate + Ammonia (R00540, EC 3.5.5.1). Catalysed by nitrilase: KJF94_13100.
ITP <=> IMP. ITP + H2O <=> IMP + Diphosphate (R00720, EC 3.6.1.66). Catalysed by XTP/dITP diphosphohydrolase: rdgB; nucleoside triphosphate diphosphatase: mazG.
ITP <=> IDP. ATP + IDP <=> ADP + ITP (R00722, EC 2.7.4.6). Catalysed by nucleoside-diphosphate kinase: ndk.
Ethanol <=> Acetaldehyde. Ethanol + NADP+ <=> Acetaldehyde + NADPH + H+ (R00746, EC 1.1.1.2). Catalysed by alcohol/geraniol dehydrogenase (NADP+): KJF94_13165; alcohol dehydrogenase (NADP+): KJF94_18115.
Ethanol <=> Acetaldehyde. Ethanol + NAD+ <=> Acetaldehyde + NADH + H+ (R00754, EC 1.1.1.1). Catalysed by S-(hydroxymethyl)glutathione dehydrogenase / alcohol dehydrogenase: KJF94_02680; alcohol dehydrogenase: yiaY.
D-Ribose <=> D-Ribose 5-phosphate. ATP + D-Ribose <=> ADP + D-Ribose 5-phosphate (R01051, EC 2.7.1.15). Catalysed by ribokinase: rbsK (KJF94_06875).
ADP-ribose <=> D-Ribose 5-phosphate. ADP-ribose + H2O <=> AMP + D-Ribose 5-phosphate (R01054, EC 3.6.1.-). Catalysed by ADP compounds hydrolase: nudE (KJF94_27810).
2-Oxosuccinamate <=> Oxaloacetate. 2-Oxosuccinamate + H2O <=> Oxaloacetate + Ammonia (R00348, EC 3.5.1.3). Catalysed by omega-amidase: KJF94_02000.
5-Methylcytosine <=> Thymine. 5-Methylcytosine + H2O <=> Thymine + Ammonia (R01411, EC 3.5.4.1). Catalysed by cytosine/creatinine deaminase: codA.
Cob(I)alamin <=> Cobamide coenzyme. ATP + Cob(I)alamin <=> Triphosphate + Cobamide coenzyme (R01492, EC 2.5.1.17). Catalysed by cob(I)alamin adenosyltransferase: cobO.
2-Amino-2-deoxy-D-gluconate <=> 2-Dehydro-3-deoxy-D-gluconate. 2-Amino-2-deoxy-D-gluconate <=> 2-Dehydro-3-deoxy-D-gluconate + Ammonia (R01544, EC 4.3.1.9). Catalysed by glucosaminate ammonia-lyase: trxB (KJF94_01255).
Deoxycytidine <=> dCMP. dCMP + H2O <=> Deoxycytidine + Orthophosphate (R01664, EC 3.1.3.5). Catalysed by 5'-nucleotidase: KJF94_16205; 5'/3'-nucleotidase: surE.
Pyridoxal <=> Pyridoxamine. Pyridoxamine + H2O + Oxygen <=> Pyridoxal + Ammonia + Hydrogen peroxide (R01710, EC 1.4.3.5). Catalysed by pyridoxamine 5'-phosphate oxidase: pdxH.
Pyridoxal <=> Pyridoxine. Pyridoxine + Oxygen <=> Pyridoxal + Hydrogen peroxide (R01711, EC 1.4.3.5). Catalysed by pyridoxamine 5'-phosphate oxidase: pdxH.
(R)-S-Lactoylglutathione <=> (R)-Lactate. (R)-S-Lactoylglutathione + H2O <=> Glutathione + (R)-Lactate (R01736, EC 3.1.2.6). Catalysed by hydroxyacylglutathione hydrolase: KJF94_21500.
2-Keto-D-gluconic acid <=> D-Gluconic acid. D-Gluconic acid + NADP+ <=> 2-Keto-D-gluconic acid + NADPH + H+ (R01739, EC 1.1.1.215). Catalysed by glyoxylate/hydroxypyruvate/2-ketogluconate reductase: KJF94_01450.
Imidazole-4-acetaldehyde <=> Imidazole-4-acetate. Imidazole-4-acetaldehyde + NAD+ + H2O <=> Imidazole-4-acetate + NADH + H+ (R04065, EC 1.2.1.3). Catalysed by aldehyde dehydrogenase (NAD+): KJF94_14750.
N-Methylhistamine <=> Methylimidazole acetaldehyde. N-Methylhistamine + H2O + Oxygen <=> Methylimidazole acetaldehyde + Ammonia + Hydrogen peroxide (R04674, EC 1.4.3.4). Catalysed by monoamine oxidase: KJF94_24565.
(S)-Lactaldehyde <=> (S)-Lactate. (S)-Lactaldehyde + NAD+ + H2O <=> (S)-Lactate + NADH + H+ (R01446, EC 1.2.1.22). Catalysed by lactaldehyde dehydrogenase / glycolaldehyde dehydrogenase: aldA.
Nicotinamide-beta-riboside <=> Nicotinamide D-ribonucleotide. Nicotinamide D-ribonucleotide + H2O <=> Nicotinamide-beta-riboside + Orthophosphate (R02323, EC 3.1.3.5). Catalysed by 5'-nucleotidase: KJF94_16205; 5'/3'-nucleotidase: surE.
Nicotinamide D-ribonucleotide <=> NAD+. NAD+ + H2O <=> AMP + Nicotinamide D-ribonucleotide (R00103, EC 3.6.1.22, 3.6.1.9). Catalysed by NAD+ diphosphatase: nudC; nucleoside triphosphate diphosphatase: mazG.
Nicotinamide D-ribonucleotide <=> NAD+. ATP + Nicotinamide D-ribonucleotide <=> Diphosphate + NAD+ (R00137, EC 2.7.7.18). Catalysed by nicotinate-nucleotide adenylyltransferase: nadD.
L-Rhamnonate <=> 2-Dehydro-3-deoxy-L-rhamnonate. L-Rhamnonate <=> 2-Dehydro-3-deoxy-L-rhamnonate + H2O (R03774, EC 4.2.1.90). Catalysed by L-rhamnonate dehydratase: rhmD (KJF94_06785).
Deoxyuridine <=> dUMP. dUMP + H2O <=> Deoxyuridine + Orthophosphate (R02102, EC 3.1.3.5). Catalysed by 5'-nucleotidase: KJF94_16205; 5'/3'-nucleotidase: surE.
(R)-S-Lactoylglutathione <=> Methylglyoxal. (R)-S-Lactoylglutathione <=> Glutathione + Methylglyoxal (R02530, EC 4.4.1.5). Catalysed by lactoylglutathione lyase: gloA (KJF94_10210).
beta-D-Fructose 6-phosphate <=> alpha-D-Glucose 6-phosphate. alpha-D-Glucose 6-phosphate <=> beta-D-Fructose 6-phosphate (R02740, EC 5.3.1.9). Catalysed by glucose-6-phosphate isomerase: pgi.
2-Deoxy-D-ribose 5-phosphate <=> Deoxyribose. 2-Deoxy-D-ribose 5-phosphate + ADP <=> Deoxyribose + ATP (R02750, EC 2.7.1.15). Catalysed by ribokinase: rbsK.
3-Oxoacyl-[acyl-carrier protein] <=> (3R)-3-Hydroxyacyl-[acyl-carrier protein]. (3R)-3-Hydroxyacyl-[acyl-carrier protein] + NADP+ <=> 3-Oxoacyl-[acyl-carrier protein] + NADPH + H+ (R02767, EC 1.1.1.100). Catalysed by 3-oxoacyl-[acyl-carrier protein] reductase: KJF94_14430, fabG.
(3R)-3-Hydroxyacyl-[acyl-carrier protein] <=> trans-2,3-Dehydroacyl-[acyl-carrier protein]. (3R)-3-Hydroxyacyl-[acyl-carrier protein] <=> trans-2,3-Dehydroacyl-[acyl-carrier protein] + H2O (R10208, EC 4.2.1.59). Catalysed by 3-hydroxyacyl-[acyl-carrier protein] dehydratase / trans-2-decenoyl-[acyl-carrier protein] isomerase: fabA; 3-hydroxyacyl-[acyl-carrier-protein] dehydratase: fabZ.
UDP-N-acetylmuramoyl-L-alanyl-gamma-D-glutamyl-L-lysine <=> UDPMurNAc(oyl-L-Ala-D-gamma-Glu-L-Lys-D-Ala-D-Ala). ATP + UDP-N-acetylmuramoyl-L-alanyl-gamma-D-glutamyl-L-lysine + D-Alanyl-D-alanine <=> ADP + Orthophosphate + UDPMurNAc(oyl-L-Ala-D-gamma-Glu-L-Lys-D-Ala-D-Ala) (R04573, EC 6.3.2.10). Catalysed by UDP-N-acetylmuramoyl-tripeptide--D-alanyl-D-alanine ligase: KJF94_21365.
UDPMurNAc(oyl-L-Ala-D-gamma-Glu-L-Lys-D-Ala-D-Ala) <=> MurAc(oyl-L-Ala-D-gamma-Glu-L-Lys-D-Ala-D-Ala)-diphospho-undecaprenol. UDPMurNAc(oyl-L-Ala-D-gamma-Glu-L-Lys-D-Ala-D-Ala) + di-trans,poly-cis-Undecaprenyl phosphate <=> UMP + MurAc(oyl-L-Ala-D-gamma-Glu-L-Lys-D-Ala-D-Ala)-diphospho-undecaprenol (R05629, EC 2.7.8.13). Catalysed by phospho-N-acetylmuramoyl-pentapeptide-transferase: mraY.
MurAc(oyl-L-Ala-D-gamma-Glu-L-Lys-D-Ala-D-Ala)-diphospho-undecaprenol <=> Undecaprenyl-diphospho-N-acetylmuramoyl-(N-acetylglucosamine)-L-alanyl-gamma-D-glutamyl-L-lysyl-D-alanyl-D-alanine. MurAc(oyl-L-Ala-D-gamma-Glu-L-Lys-D-Ala-D-Ala)-diphospho-undecaprenol + UDP-N-acetyl-alpha-D-glucosamine <=> Undecaprenyl-diphospho-N-acetylmuramoyl-(N-acetylglucosamine)-L-alanyl-gamma-D-glutamyl-L-lysyl-D-alanyl-D-alanine + UDP (R05662, EC 2.4.1.227). Catalysed by UDP-N-acetylglucosamine--N-acetylmuramyl-(pentapeptide) pyrophosphoryl-undecaprenol N-acetylglucosamine transferase: murG.
XTP <=> Xanthosine 5'-phosphate. XTP + H2O <=> Xanthosine 5'-phosphate + Diphosphate (R02720, EC 3.6.1.66). Catalysed by XTP/dITP diphosphohydrolase: rdgB.
5-Hydroxyindoleacetaldehyde <=> Serotonin. Serotonin + H2O + Oxygen <=> 5-Hydroxyindoleacetaldehyde + Ammonia + Hydrogen peroxide (R02908, EC 1.4.3.4). Catalysed by monoamine oxidase: KJF94_24565.
UDP-N-acetylmuramoyl-L-alanine <=> UDP-N-acetylmuramate. ATP + UDP-N-acetylmuramate + L-Alanine <=> ADP + Orthophosphate + UDP-N-acetylmuramoyl-L-alanine (R03193, EC 6.3.2.8). Catalysed by UDP-N-acetylmuramate--alanine ligase: murC (KJF94_21340).
4-Trimethylammoniobutanal <=> 4-Trimethylammoniobutanoate. 4-Trimethylammoniobutanal + NAD+ + H2O <=> 4-Trimethylammoniobutanoate + NADH + H+ (R03283, EC 1.2.1.3). Catalysed by aldehyde dehydrogenase (NAD+): KJF94_14750.
4-Trimethylammoniobutanoate <=> Carnitine. 4-Trimethylammoniobutanoate + 2-Oxoglutarate + Oxygen <=> Carnitine + Succinate + CO2 (R02397, EC 1.14.11.1). Catalysed by gamma-butyrobetaine dioxygenase: KJF94_24330.
2-Carboxy-2,5-dihydro-5-oxofuran-2-acetate <=> 3-Carboxy-cis,cis-muconate (R03307, EC 5.5.1.2). Catalysed by 3-carboxy-cis,cis-muconate cycloisomerase: KJF94_03335.
3-Carboxy-cis,cis-muconate <=> 3,4-Dihydroxybenzoate. 3,4-Dihydroxybenzoate + Oxygen <=> 3-Carboxy-cis,cis-muconate (R01631, EC 1.13.11.3). Catalysed by protocatechuate 3,4-dioxygenase, alpha subunit: pcaG (KJF94_03325); protocatechuate 3,4-dioxygenase, beta subunit: pcaH (KJF94_03320).
2-Carboxy-2,5-dihydro-5-oxofuran-2-acetate <=> 2-Oxo-2,3-dihydrofuran-5-acetate. 2-Carboxy-2,5-dihydro-5-oxofuran-2-acetate <=> 2-Oxo-2,3-dihydrofuran-5-acetate + CO2 (R03470, EC 4.1.1.44). Catalysed by 4-carboxymuconolactone decarboxylase: KJF94_00980, pcaC (KJF94_03345).
3'-AMP <=> Adenosine. 3'-AMP + H2O <=> Adenosine + Orthophosphate (R01562, EC 3.1.3.6). Catalysed by 5'/3'-nucleotidase: surE.
3'-UMP <=> Uridine. 3'-UMP + H2O <=> Uridine + Orthophosphate (R01877, EC 3.1.3.6). Catalysed by 5'/3'-nucleotidase: surE.
Cyanate <=> Carbamate. Cyanate + H+ + HCO3- <=> CO2 + Carbamate (R03546, EC 4.2.1.104). Catalysed by cyanate lyase: cynS (KJF94_13050).
Carbamate <=> Carbamoyl phosphate. ATP + Carbamate <=> ADP + Carbamoyl phosphate (R01395, EC 2.7.2.2, 6.3.5.5). Catalysed by carbamate kinase: arcC; carbamoyl-phosphate synthase large subunit: carB; carbamoyl-phosphate synthase small subunit: carA.
Hydrogen selenide <=> Selenophosphoric acid. ATP + Hydrogen selenide + H2O <=> AMP + Selenophosphoric acid + Orthophosphate (R03595, EC 2.7.9.3). Catalysed by selenide, water dikinase: selD (KJF94_16825).
Selenophosphoric acid <=> L-Selenocysteinyl-tRNA(Sec). L-Seryl-tRNA(Sec) + Selenophosphoric acid <=> L-Selenocysteinyl-tRNA(Sec) + Orthophosphate (R08219, EC 2.9.1.1). Catalysed by L-seryl-tRNA(Ser) seleniumtransferase: selA (KJF94_11015).
Glutaminyl-tRNA <=> L-Glutamine. ATP + L-Glutamine + tRNA(Gln) <=> AMP + Diphosphate + Glutaminyl-tRNA (R03652, EC 6.1.1.18). Catalysed by glutaminyl-tRNA synthetase: KJF94_15650.
Aminoacetone <=> Methylglyoxal. Aminoacetone + H2O + Oxygen <=> Methylglyoxal + Ammonia + Hydrogen peroxide (R02529, EC 1.4.3.4). Catalysed by monoamine oxidase: KJF94_24565.
Phylloquinone <=> Phylloquinol. Phylloquinone + NADH + H+ <=> Phylloquinol + NAD+ (R03816, EC 1.6.5.2). Catalysed by NAD(P)H dehydrogenase (quinone): KJF94_09155, KJF94_14575; NAD(P)H dehydrogenase (quinone): KJF94_07505, wrbA; NAD(P)H dehydrogenase (quinone): KJF94_11570, KJF94_18460.
Glutaminyl-tRNA <=> L-Glutamyl-tRNA(Gln). Glutaminyl-tRNA + L-Glutamate + Orthophosphate + ADP <=> L-Glutamyl-tRNA(Gln) + L-Glutamine + ATP + H2O (R03905, EC 6.3.5.7). Catalysed by aspartyl-tRNA(Asn)/glutamyl-tRNA(Gln) amidotransferase subunit A: gatA (KJF94_01000); aspartyl-tRNA(Asn)/glutamyl-tRNA(Gln) amidotransferase subunit B: gatB (KJF94_00995); aspartyl-tRNA(Asn)/glutamyl-tRNA(Gln) amidotransferase subunit C: gatC (KJF94_01005).
3'-CMP <=> Cytidine. 3'-CMP + H2O <=> Cytidine + Orthophosphate (R02370, EC 3.1.3.6). Catalysed by 5'/3'-nucleotidase: surE.
3-Hydroxyisovaleryl-CoA <=> 3-Methylcrotonyl-CoA. 3-Hydroxyisovaleryl-CoA <=> 3-Methylcrotonyl-CoA + H2O (R04137, EC 4.2.1.17). Catalysed by enoyl-CoA hydratase: KJF94_11770; 3-hydroxyacyl-CoA dehydrogenase / enoyl-CoA hydratase / 3-hydroxybutyryl-CoA epimerase: KJF94_05550; 3-hydroxyacyl-CoA dehydrogenase / enoyl-CoA hydratase / 3-hydroxybutyryl-CoA epimerase / enoyl-CoA isomerase: fadB.
(2S,3S)-3-Hydroxy-2-methylbutanoyl-CoA <=> 2-Methylacetoacetyl-CoA. (2S,3S)-3-Hydroxy-2-methylbutanoyl-CoA + NAD+ <=> 2-Methylacetoacetyl-CoA + NADH + H+ (R04203, EC 1.1.1.35). Catalysed by 3-hydroxyacyl-CoA dehydrogenase / enoyl-CoA hydratase / 3-hydroxybutyryl-CoA epimerase: KJF94_05550; 3-hydroxyacyl-CoA dehydrogenase / enoyl-CoA hydratase / 3-hydroxybutyryl-CoA epimerase / enoyl-CoA isomerase: fadB.
(2S,3S)-3-Hydroxy-2-methylbutanoyl-CoA <=> 2-Methylbut-2-enoyl-CoA. (2S,3S)-3-Hydroxy-2-methylbutanoyl-CoA <=> 2-Methylbut-2-enoyl-CoA + H2O (R04204, EC 4.2.1.17). Catalysed by enoyl-CoA hydratase: KJF94_11770; 3-hydroxyacyl-CoA dehydrogenase / enoyl-CoA hydratase / 3-hydroxybutyryl-CoA epimerase: KJF94_05550; 3-hydroxyacyl-CoA dehydrogenase / enoyl-CoA hydratase / 3-hydroxybutyryl-CoA epimerase / enoyl-CoA isomerase: fadB.
2-Methylbut-2-enoyl-CoA <=> (S)-2-Methylbutanoyl-CoA. (S)-2-Methylbutanoyl-CoA + Acceptor <=> 2-Methylbut-2-enoyl-CoA + Reduced acceptor (R03172, EC 1.3.8.1). Catalysed by butyryl-CoA dehydrogenase: KJF94_11775.
5-Hydroxyindoleacetaldehyde <=> 5-Hydroxyindoleacetate. 5-Hydroxyindoleacetaldehyde + NAD+ + H2O <=> 5-Hydroxyindoleacetate + H+ + NADH (R04903, EC 1.2.1.3). Catalysed by aldehyde dehydrogenase (NAD+): KJF94_14750.
5-Hydroxykynurenamine <=> 4,6-Dihydroxyquinoline. 5-Hydroxykynurenamine + H2O + Oxygen <=> 4,6-Dihydroxyquinoline + Ammonia + Hydrogen peroxide + H2O (R04908, EC 1.4.3.4). Catalysed by monoamine oxidase: KJF94_24565.
Selenohomocysteine <=> L-Selenomethionine. Selenohomocysteine + 5-Methyltetrahydropteroyltri-L-glutamate <=> L-Selenomethionine + Tetrahydropteroyltri-L-glutamate (R09365, EC 2.1.1.13, 2.1.1.14). Catalysed by 5-methyltetrahydrofolate--homocysteine methyltransferase: metH; 5-methyltetrahydropteroyltriglutamate--homocysteine methyltransferase: metE.
L-Selenomethionine <=> Selenomethionyl-tRNA(Met). ATP + L-Selenomethionine + tRNA(Met) <=> AMP + Diphosphate + Selenomethionyl-tRNA(Met) (R04773, EC 6.1.1.10). Catalysed by methionyl-tRNA synthetase: metG (KJF94_20700).
Guanosine 3'-phosphate <=> Guanosine. Guanosine 3'-phosphate + H2O <=> Guanosine + Orthophosphate (R02148, EC 3.1.3.6). Catalysed by 5'/3'-nucleotidase: surE.
Ethanol <=> Acetaldehyde. Ethanol + 2 Ferricytochrome c <=> 2 Ferrocytochrome c + Acetaldehyde + 2 H+ (R05198, EC 1.1.2.8). Catalysed by alcohol dehydrogenase (cytochrome c): KJF94_12760.
trans-3-Chloroacrylic acid <=> trans-3-Chloroallyl aldehyde. trans-3-Chloroallyl aldehyde + H2O <=> trans-3-Chloroacrylic acid + 2 H+ (R05237, EC 1.2.1.3). Catalysed by aldehyde dehydrogenase (NAD+): KJF94_14750.
trans-3-Chloroallyl aldehyde <=> trans-3-Chloro-2-propene-1-ol. trans-3-Chloro-2-propene-1-ol + NAD+ <=> trans-3-Chloroallyl aldehyde + NADH + H+ (R05233, EC 1.1.1.1). Catalysed by S-(hydroxymethyl)glutathione dehydrogenase / alcohol dehydrogenase: KJF94_02680; alcohol dehydrogenase: yiaY.
cis-3-Chloroacrylic acid <=> cis-3-Chloroallyl aldehyde. cis-3-Chloroallyl aldehyde + H2O <=> cis-3-Chloroacrylic acid + 2 H+ (R05238, EC 1.2.1.3). Catalysed by aldehyde dehydrogenase (NAD+): KJF94_14750.
cis-3-Chloroallyl aldehyde <=> cis-3-Chloro-2-propene-1-ol. cis-3-Chloro-2-propene-1-ol + NAD+ <=> cis-3-Chloroallyl aldehyde + NADH + H+ (R05234, EC 1.1.1.1). Catalysed by S-(hydroxymethyl)glutathione dehydrogenase / alcohol dehydrogenase: KJF94_02680; alcohol dehydrogenase: yiaY.
Chloroacetic acid <=> Chloroacetaldehyde. Chloroacetaldehyde + NAD+ + H2O <=> Chloroacetic acid + NADH + H+ (R05286, EC 1.2.1.3). Catalysed by aldehyde dehydrogenase (NAD+): KJF94_14750.
Chloroacetaldehyde <=> 2-Chloroethanol. 2-Chloroethanol + 2 Ferricytochrome c <=> Chloroacetaldehyde + 2 Ferrocytochrome c + 2 H+ (R05285, EC 1.1.2.8). Catalysed by alcohol dehydrogenase (cytochrome c): KJF94_12760.
Chloroacetic acid <=> Glycolate. Chloroacetic acid + H2O <=> Glycolate + Hydrochloric acid (R05287, EC 3.8.1.2). Catalysed by 2-haloacid dehalogenase: KJF94_06505.
cis-2-Chloro-4-carboxymethylenebut-2-en-1,4-olide <=> 2-Chloromaleylacetate. cis-2-Chloro-4-carboxymethylenebut-2-en-1,4-olide + H2O <=> 2-Chloromaleylacetate (R05511, EC 3.1.1.45). Catalysed by carboxymethylenebutenolidase: KJF94_13095, KJF94_13910.
D-Galactarate <=> 5-Dehydro-4-deoxy-D-glucarate. D-Galactarate <=> 5-Dehydro-4-deoxy-D-glucarate + H2O (R05608, EC 4.2.1.42). Catalysed by galactarate dehydratase: garD (KJF94_00970).
Cobalt-precorrin 3 <=> Cobalt-precorrin 4. Cobalt-precorrin 3 + S-Adenosyl-L-methionine <=> Cobalt-precorrin 4 + S-Adenosyl-L-homocysteine (R05809, EC 2.1.1.131). Catalysed by cobalt-precorrin 5A hydrolase / cobalt-factor III methyltransferase / precorrin-3B C17-methyltransferase: cobJ.
2-Fluorobenzoate <=> 2-Fluorocyclohexadiene-cis,cis-1,2-diol-1-carboxylate. 2-Fluorobenzoate + NADH + H+ + Oxygen <=> 2-Fluorocyclohexadiene-cis,cis-1,2-diol-1-carboxylate + NAD+ (R08100, EC 1.14.12.10). Catalysed by benzoate/toluate 1,2-dioxygenase subunit alpha: benA; benzoate/toluate 1,2-dioxygenase subunit beta: benB.
3-Fluorobenzoate <=> 5-Fluorocyclohexadiene-cis,cis-1,2-diol-1-carboxylate. 3-Fluorobenzoate + NADH + H+ + Oxygen <=> 5-Fluorocyclohexadiene-cis,cis-1,2-diol-1-carboxylate + NAD+ (R08109, EC 1.14.12.10). Catalysed by benzoate/toluate 1,2-dioxygenase subunit alpha: benA; benzoate/toluate 1,2-dioxygenase subunit beta: benB.
4-Fluorocatechol <=> 3-Fluoro-cis,cis-muconate. 4-Fluorocatechol + Oxygen <=> 3-Fluoro-cis,cis-muconate (R08115, EC 1.13.11.1). Catalysed by catechol 1,2-dioxygenase: catA.
3-Fluoro-cis,cis-muconate <=> 4-Fluoromuconolactone (R08116, EC 5.5.1.1). Catalysed by muconate cycloisomerase: KJF94_14095.
4-Fluoromuconolactone <=> 2-Maleylacetate. 4-Fluoromuconolactone + H2O <=> 2-Maleylacetate + Hydrofluoric acid (R08121, EC 3.1.1.45). Catalysed by carboxymethylenebutenolidase: KJF94_13095, KJF94_13910.
4-Fluorobenzoate <=> 4-Fluorocyclohexadiene-cis,cis-1,2-diol-1-carboxylate. 4-Fluorobenzoate + NADH + H+ + Oxygen <=> 4-Fluorocyclohexadiene-cis,cis-1,2-diol-1-carboxylate + NAD+ (R08110, EC 1.14.12.10). Catalysed by benzoate/toluate 1,2-dioxygenase subunit alpha: benA; benzoate/toluate 1,2-dioxygenase subunit beta: benB.
Linamarin <=> Acetone cyanohydrin. Linamarin + H2O <=> Acetone cyanohydrin + beta-D-Glucose (R10040, EC 3.2.1.21). Catalysed by beta-glucosidase: bglX.
L-Allothreonine <=> L-2-Amino-3-oxobutanoic acid. L-Allothreonine + NADP+ <=> L-2-Amino-3-oxobutanoic acid + NADPH + H+ (R10851, EC 1.1.1.381). Catalysed by 3-hydroxy acid dehydrogenase / malonic semialdehyde reductase: KJF94_29425.
(S)-2-Aminobutanoate <=> 2-Oxobutanoate. (S)-2-Aminobutanoate + 2-Oxoglutarate <=> 2-Oxobutanoate + L-Glutamate (R10991, EC 2.6.1.42). Catalysed by branched-chain amino acid aminotransferase: KJF94_01675, KJF94_12865.
(S)-2-Aminobutanoate <=> gamma-L-Glutamyl-L-2-aminobutyrate. ATP + L-Glutamate + (S)-2-Aminobutanoate <=> ADP + Orthophosphate + gamma-L-Glutamyl-L-2-aminobutyrate (R10993, EC 6.3.2.2). Catalysed by glutamate---cysteine ligase: gshA.
gamma-L-Glutamyl-L-2-aminobutyrate <=> Ophthalmate. ATP + gamma-L-Glutamyl-L-2-aminobutyrate + Glycine <=> ADP + Orthophosphate + Ophthalmate (R10994, EC 6.3.2.3). Catalysed by glutathione synthase: gshB.
Acyl-[acyl-carrier protein] <=> Acyl phosphate. Acyl-[acyl-carrier protein] + Orthophosphate <=> Acyl phosphate + Acyl-carrier protein (R12240, EC 2.3.1.274). Catalysed by phosphate acyltransferase: plsX (KJF94_18875).
Daidzin <=> Daidzein. Daidzin + H2O <=> Daidzein + beta-D-Glucose (R13051, EC 3.2.1.21). Catalysed by beta-glucosidase: bglX.

[Other genes on the map]
ccoN (KJF94_06175): cytochrome-c oxidase, cbb3-type subunit I [K00404; EC 7.1.1.9]
ccoN (KJF94_06195): cytochrome-c oxidase, cbb3-type subunit I [K00404; EC 7.1.1.9]
ccoN (KJF94_10425): cytochrome-c oxidase, cbb3-type subunit I [K00404; EC 7.1.1.9]
ccoO (KJF94_06170): cytochrome-c oxidase, cbb3-type subunit II [K00405]
ccoO (KJF94_06190): cytochrome-c oxidase, cbb3-type subunit II [K00405]
ccoP (KJF94_06160): cytochrome-c oxidase, cbb3-type subunit III [K00406]
ccoP (KJF94_06180): cytochrome-c oxidase, cbb3-type subunit III [K00406]
KJF94_06165: CcoQ/FixQ family Cbb3-type cytochrome c oxidase assembly chaperone [K00407]
KJF94_06185: CcoQ/FixQ family Cbb3-type cytochrome c oxidase assembly chaperone [K00407]
petA (KJF94_21445): ubiquinol-cytochrome c reductase iron-sulfur subunit [K00411; EC 7.1.1.8]
KJF94_21440: cytochrome bc complex cytochrome b subunit [K00412]
KJF94_21435: cytochrome c1 [K00413]
atpB (KJF94_26515): F0F1 ATP synthase subunit A [K02108]
KJF94_26505: F0F1 ATP synthase subunit B [K02109]
atpE (KJF94_26510): F0F1 ATP synthase subunit C [K02110]
atpA (KJF94_26495): F0F1 ATP synthase subunit alpha [K02111; EC 7.1.2.2, 7.2.2.1]
atpD (KJF94_26485): F0F1 ATP synthase subunit beta [K02112; EC 7.1.2.2, 7.2.2.1]
KJF94_26500: F0F1 ATP synthase subunit delta [K02113]
KJF94_26480: F0F1 ATP synthase subunit epsilon [K02114]
atpG (KJF94_26490): F0F1 ATP synthase subunit gamma [K02115]
KJF94_26935: cytochrome c oxidase assembly protein [K02258]
ctaD (KJF94_26940): cytochrome c oxidase subunit I [K02274; EC 7.1.1.9]
coxB (KJF94_26945): cytochrome c oxidase subunit II [K02275; EC 7.1.1.9]
KJF94_26930: cytochrome c oxidase subunit 3 [K02276; EC 7.1.1.9]
KJF94_01605: cytochrome o ubiquinol oxidase subunit III [K02299]
cyoD (KJF94_01610): cytochrome o ubiquinol oxidase subunit IV [K02300]
waaC (KJF94_28955): lipopolysaccharide heptosyltransferase I [K02841; EC 2.4.99.23]
waaF (KJF94_28950): lipopolysaccharide heptosyltransferase II [K02843; EC 2.4.99.24]
rfaP (KJF94_28965): lipopolysaccharide core heptose(I) kinase [K02848; EC 2.7.1.235]
mtgA (KJF94_24785): peptidoglycan glycosyltransferase [K03814; EC 2.4.99.28]
KJF94_14000: NAD(P)/FAD-dependent oxidoreductase [K03885; EC 1.6.5.9]
KJF94_22205: NAD(P)/FAD-dependent oxidoreductase [K03885; EC 1.6.5.9]
mrcB (KJF94_21985): penicillin-binding protein 1B [K05365; EC 2.4.99.28, 3.4.16.4]
mrdA (KJF94_17330): penicillin-binding protein 2 [K05515; EC 3.4.16.4]
mrdA (KJF94_23000): penicillin-binding protein 2 [K05515; EC 3.4.16.4]
KJF94_22980: D-alanyl-D-alanine carboxypeptidase [K07258; EC 3.4.16.4]
dacB (KJF94_05990): serine-type D-Ala-D-Ala carboxypeptidase/endopeptidase (penicillin-binding protein 4) [K07259; EC 3.4.16.4, 3.4.21.-]
KJF94_15210: cytochrome c family protein [K08738]
KJF94_20570: cache domain-containing protein [K08738]

[Modules complete in this genome]
Valine/isoleucine biosynthesis, pyruvate => valine / 2-oxobutanoate => isoleucine (M00019)
Serine biosynthesis, glycerate-3P => serine (M00020)
Shikimate pathway, phosphoenolpyruvate + erythrose-4P => chorismate (M00022)
Tryptophan biosynthesis, chorismate => tryptophan (M00023)
Phenylalanine biosynthesis, chorismate => phenylpyruvate => phenylalanine (M00024)
Riboflavin biosynthesis, plants and bacteria, GTP => riboflavin/FMN/FAD (M00125)
Histidine biosynthesis, PRPP => histidine (M00026)
Ornithine biosynthesis, glutamate => ornithine (M00028)
Pyrimidine degradation, uracil => beta-alanine, thymine => 3-aminoisobutanoate (M00046)
De novo purine biosynthesis, PRPP + glutamine => IMP (M00048)
Adenine ribonucleotide biosynthesis, IMP => ADP,ATP (M00049)
Guanine ribonucleotide biosynthesis, IMP => GDP,GTP (M00050)
Pyrimidine ribonucleotide biosynthesis, UMP => UDP/UTP,CDP/CTP (M00052)
Cytochrome c oxidase, cbb3-type (M00156)
Deoxyribonucleotide biosynthesis, ADP/GDP/CDP/UDP => dATP/dGTP/dCTP/dUTP (M00053)
Methionine salvage pathway (M00034)
Leucine degradation, leucine => acetoacetate + acetyl-CoA (M00036)
beta-Oxidation, acyl-CoA synthesis (M00086)
Polyamine biosynthesis, arginine => agmatine => putrescine => spermidine (M00133)
CMP-KDO biosynthesis, ribulose-5P => CMP-KDO (M00063)
Tyrosine degradation, tyrosine => homogentisate (M00044)
Histidine degradation, histidine => N-formiminoglutamate => glutamate (M00045)
NADH:quinone oxidoreductase, prokaryotes (M00144)
Succinate dehydrogenase, prokaryotes (M00149)
Citrate cycle, first carbon oxidation, oxaloacetate => 2-oxoglutarate (M00010)
Citrate cycle, second carbon oxidation, 2-oxoglutarate => oxaloacetate (M00011)
Glycolysis, core module involving three-carbon compounds (M00002)
Gluconeogenesis, oxaloacetate => fructose-6P (M00003)
Pentose phosphate pathway (Pentose phosphate cycle) (M00004)
Pentose phosphate pathway, oxidative phase, glucose-6P => ribulose-5P (M00006)
Ubiquinone biosynthesis, prokaryotes, chorismate (+ polyprenyl-PP) => ubiquinol (M00117)
Glutathione biosynthesis, glutamate => glutathione (M00118)
Pantothenate biosynthesis, valine/L-aspartate => pantothenate (M00119)
Pentose phosphate pathway, non-oxidative phase, fructose-6P => ribose-5P (M00007)
Entner-Doudoroff pathway, glucose-6P => glyceraldehyde-3P + pyruvate (M00008)
Citrate cycle (TCA cycle, Krebs cycle) (M00009)
Proline biosynthesis, glutamate => proline (M00015)
Lysine biosynthesis, succinyl-DAP pathway, aspartate => lysine (M00016)
Coenzyme A biosynthesis, pantothenate => CoA (M00120)
Heme biosynthesis, plants and bacteria, glutamate => heme (M00121)
Cobalamin biosynthesis, cobyrinate a,c-diamide => cobalamin (M00122)
Biotin biosynthesis, pimeloyl-ACP/CoA => biotin (M00123)
Pyridoxal phosphate biosynthesis, erythrose-4P => pyridoxal-P (M00124)
Assimilatory sulfate reduction, sulfate => H2S (M00176)
Cytochrome bc1 complex respiratory unit (M00151)
Cytochrome c oxidase, prokaryotes (M00155)
UDP-Glc biosynthesis, Glc => UDP-Glc (M00549)
Galactonate degradation, De Ley-Doudoroff pathway, galactonate => glycerate-3P (M00552)
Und-P-alpha-L-Ara4N biosynthesis, UDP-Glc => UDP-L-Ara4FN => Und-P-alpha-L-Ara4N (M00761)
Cytochrome o ubiquinol oxidase (M00417)
Benzoate degradation, benzoate => catechol / methylbenzoate => methylcatechol (M00551)
Anthranilate degradation, anthranilate => catechol (M00637)
Catechol ortho-cleavage, catechol => 3-oxoadipate (M00568)
Isoleucine biosynthesis, threonine => 2-oxobutanoate => isoleucine (M00570)
Pimeloyl-ACP biosynthesis, BioC-BioH pathway, malonyl-ACP => pimeloyl-ACP (M00572)
F-type ATPase, prokaryotes and chloroplasts (M00157)
Leucine biosynthesis, 2-oxoisovalerate => 2-oxoisocaproate (M00432)
Fatty acid biosynthesis, elongation (M00083)
Pyruvate oxidation, pyruvate => acetyl-CoA (M00307)
beta-Oxidation (M00087)
Phosphatidylethanolamine (PE) biosynthesis, PA => PS => PE (M00093)
dTDP-L-Rha biosynthesis, Glc-1P => dTDP-L-Rha (M00793)
Arginine succinyltransferase pathway, arginine => glutamate (M00879)
Lipoic acid biosynthesis, plants and bacteria, octanoyl-ACP => dihydrolipoyl-E2/H (M00881)
Betaine degradation, bacteria, betaine => pyruvate (M00975)
Proline degradation, proline => glutamate (M00970)
Lysine degradation, bacteria, L-lysine => glutarate => succinate/acetyl-CoA (M00957)
Guanine ribonucleotide degradation, GMP => Urate (M00959)
UDP-GlcNAc biosynthesis, prokaryotes, Fru-6P => UDP-GlcNAc (M00909)
Adenine ribonucleotide degradation, AMP => Urate (M00958)
UDP-MurNAc biosynthesis, Fru-6P => UDP-MurNAc (M00995)
PreQ1 biosynthesis, GTP => 7-Aminomethyl-7-deazaguanine (M00988)
UDP-GlcA/GalA biosynthesis, UDP-Glc => UDP-GlcA => UDP-GalA (M00999)
UDP-MurNAc biosynthesis, anhMurNAc => UDP-MurNAc (M00996)
Methylcitrate cycle (M00982)
GDP-Man biosynthesis, Fru-6P => GDP-Man (M01000)
